Tyrosine metabolism in an organism or community that the file does not name
Subsystem of bin_48 (hariszaf/microbetag), a genome-scale metabolic model of an organism or community that the file does not name. It holds 4 reactions and 5 genes.
The model file names no subsystems; reactions are grouped by the subsystem or pathway that their identifiers have in BiGG, VMH, KEGG or MetaCyc, so a group may be only a fragment of its pathway.

1. Homogentisate:oxygen 1,2-oxidoreductase (decyclizing), EC 1.13.11.5
   Homogentisate + O2 => 4-Maleylacetoacetate + H+  (cytosol)
   Genes: bin_48.peg.3253 or bin_48.peg.3254

2. 5-carboxymethyl-2-hydroxymuconic-semialdehyde:NAD+ oxidoreductase, EC 1.1.1.312, 1.2.1.45, 1.2.1.60
   5-Carboxymethyl-2-hydroxymuconic semialdehyde + H2O + NAD => 5-Carboxymethyl-2-hydroxymuconate + NADH + 2 H+  (cytosol)
   Genes: bin_48.peg.541

3. 4-fumarylacetoacetate fumarylhydrolase, EC 3.7.1.2
   H+ + Fumarate + Acetoacetate <=> Fumarylacetoacetate + H2O  (cytosol)
   Genes: bin_48.peg.3255 or bin_48.peg.1624

4. L-tyrosine:pyruvate aminotransferase, EC 2.6.1.58
   Pyruvate + L-Tyrosine => L-Alanine + p-hydroxyphenylpyruvate  (cytosol)

Genes: bin_48.peg.3253, bin_48.peg.3254, bin_48.peg.541, bin_48.peg.3255, bin_48.peg.1624